Arginine and proline metabolism in an organism or community that the file does not name
Subsystem of S25_minglc_871_04-11-2021 (andreas-wagner-uzh/community-assembly-2022), a genome-scale metabolic model of an organism or community that the file does not name. It holds 14 reactions.
The model file names no subsystems; reactions are grouped by the subsystem or pathway that their identifiers have in BiGG, VMH, KEGG or MetaCyc, so a group may be only a fragment of its pathway.

1. L-Ornithine carboxy-lyase (R00670)
   Ornithine → CO2 + Putrescine  (cytosol)

2. putrescine:pyruvate aminotransferase (R08714)
   Pyruvate + Putrescine → L-Alanine + 4-Aminobutanal  (cytosol)

3. rxn05129 (R07420)
   Phosphocreatine → Phosphate + Creatinine  (cytosol)

4. L-Arginine iminohydrolase (R00552)
   H2O + L-Arginine ⇌ NH3 + citr-L  (cytosol)

5. L-Ornithine:2-oxo-acid aminotransferase (R00667)
   2-Oxoglutarate + Ornithine ⇌ L-Glutamate + glu5sa  (cytosol)

6. L-Proline:NAD+ 5-oxidoreductase (R01248)
   NAD + L-Proline ⇌ NADH + H+ + 1pyr5c  (cytosol)

7. L-proline:NADP+ 2-oxidoreductase (R01249)
   NADP + L-Proline → NADPH + H+ + 1-Pyrroline-2-carboxylate  (cytosol)

8. rxn02326 (R03249)
   H2O + 1-Pyrroline-2-carboxylate → 2-Oxo-5-aminovalerate  (cytosol)

9. N2-succinyl-L-arginine iminohydrolase (decarboxylating) (R04189)
   2 H2O + N2-Succinyl-L-arginine → CO2 + 2 NH3 + N2-Succinyl-L-ornithine  (cytosol)

10. cis-4-Hydroxy-D-proline:oxygen oxidoreductase (deaminating) (R04221)
   O2 + cis-4-Hydroxy-D-proline → H2O2 + 1-Pyrroline-4-hydroxy-2-carboxylate  (cytosol)

11. L-1-Pyrroline-3-hydroxy-5-carboxylate:NADP+ oxidoreductase (R04445)
   2 H2O + NADP + 3-Hydroxy-L-1-pyrroline-5-carboxylate → NADPH + H+ + (2S,4R)-2-amino-4-hydroxypentanedioate  (cytosol)

12. L-Proline,2-oxoglutarate:oxygen oxidoreductase (4-hydroxylating) (R01252)
   O2 + 2-Oxoglutarate + L-Proline → CO2 + Succinate + trans-4-Hydroxy-L-proline  (cytosol)

13. 4-Guanidinobutanal:NAD+ 1-oxidoreductase (R03177)
   H2O + NAD + 4-Guanidinobutanal → NADH + H+ + 4-Guanidinobutanoate  (cytosol)

14. Carbamoyl-phosphate:L-ornithine carbamoyltransferase (R01398)
   Ornithine + cbp → Phosphate + citr-L  (cytosol)